ectocyc_23_juillet_correct_with_REVERSE (sthiele/pyasp): glycerol-3-phosphate to cytochrome bo oxidase electron transfer
Organism: an organism or community that the file does not name
3 reactions.
The model file names no subsystems; reactions are grouped by the subsystem or pathway that their identifiers have in BiGG, VMH, KEGG or MetaCyc, so a group may be only a fragment of its pathway.

1. glycerol-3-phosphate dehydrogenase (ubiquinone-8) (RXN0-5258)
   sn-glycerol-3-phosphate: C3H7O6P [CCO-IN] + a ubiquinone: [CCO-CYTOSOL] -> dihydroxyacetone phosphate: C3H5O6P [CCO-IN] + a ubiquinol: [CCO-CYTOSOL]

2. glycerol-3-phosphate dehydrogenase (ubiquinone-8) (RXN0-5260)
   an electron-transfer-related quinone: [CCO-CYTOSOL] + sn-glycerol-3-phosphate: C3H7O6P [CCO-IN] -> an electron-transfer-related quinol: [CCO-CYTOSOL] + dihydroxyacetone phosphate: C3H5O6P [CCO-IN]

3. glycerol-3-phosphate dehydrogenase (ubiquinone-8) (GLYC3PDEHYDROG-RXN)
   sn-glycerol-3-phosphate: C3H7O6P + ubiquinone-8: C49H74O4 <-> ubiquinol-8: C49H76O4 + dihydroxyacetone phosphate: C3H5O6P  (CCO-CYTOSOL)